One subsystem of Vculicisfloridensis (maureencarey/paradigm), a genome-scale metabolic model of an organism or community that the file does not name: 29 reactions and 10 genes.
The model file names no subsystems; reactions are grouped by the subsystem or pathway that their identifiers have in BiGG, VMH, KEGG or MetaCyc, so a group may be only a fragment of its pathway.

1. CDP-diacylglycerol synthetase (n-C16:1), EC 2.7.7.41
   CTP + H+ + 1,2-dihexadec-9-enoyl-sn-glycerol 3-phosphate → CDP-1,2-dihexadec-9-enoylglycerol + Diphosphate  (cytosol)
   Genes: VCUG_00296-t26_1-p1

2. Phosphatidylserine decarboxylase (n-C12:0), EC 4.1.1.65
   H+ + Phosphatidylserine (didodecanoyl, n-C12:0) → CO2 + Phosphatidylethanolamine (didodecanoyl, n-C12:0)  (cytosol)
   Genes: VCUG_00210-t26_1-p1

3. Phosphatidylserine decarboxylase (n-C16:0), EC 4.1.1.65
   H+ + Phosphatidylserine (dihexadecanoyl, n-C16:0) → CO2 + Phosphatidylethanolamine (dihexadecanoyl, n-C16:0)  (cytosol)
   Genes: VCUG_00210-t26_1-p1

4. CDP-diacylglycerol synthetase (18:1(9Z)/16:0)
   CTP + 3 H+ + 1-(9Z)-octadecenoyl,2-hexadecanoyl-sn-glycerol 3-phosphate → CDP-1-(11Z)-octadecenoyl,2-hexadecanoyl-sn-glycerol + Diphosphate  (cytosol)
   Genes: VCUG_00296-t26_1-p1

5. Lysophospholipase (18:0)
   1-Acyl-sn-glycero-3-phosphoethanolamine (n-C18:0) + H2O → Sn-Glycero-3-phosphoethanolamine + H+ + Octadecanoate (n-C18:0)  (cytosol)
   Genes: VCUG_01192-t26_1-p1

6. Glycerophosphodiester phosphodiesterase (Glycerophosphoethanolamine), EC 3.1.4.46, 3.1.4.2
   Sn-Glycero-3-phosphoethanolamine + H2O → Ethanolamine + Glycerol 3-phosphate + H+  (cytosol)
   Genes: VCUG_00540-t26_1-p1

7. Ethanolamine kinase, EC 2.7.1.82
   ATP + Ethanolamine → ADP + Ethanolamine phosphate + H+  (cytosol)
   Genes: VCUG_02311-t26_1-p1

8. Phosphoethanolamine cytidyltransferase, EC 2.7.7.14
   CTP + Ethanolamine phosphate + H+ → CDPethanolamine + Diphosphate  (cytosol)
   Genes: VCUG_01655-t26_1-p1

9. CDP-ethanolamine: diacylglycerol ethanolamine phosphotransferase (18:0/18:1(9Z))
   1,2-Diacyl-sn-glycerol (1-octadecanoyl,2-(9Z)-octadecenoyl, 18:0/18:1(9Z)) + CDPethanolamine → CMP + H+ + Phosphatidylethanolamine (18:0/18:1(9Z))  (cytosol)
   Genes: VCUG_01056-t26_1-p1

10. CDP-ethanolamine: diacylglycerol ethanolamine phosphotransferase (18:1(11Z)/18:1(9Z))
   1,2-Diacyl-sn-glycerol (1-(11Z)-octadecenoyl,2-(9Z)-octadecenoyl, 18:1(11Z)/18:1(9Z)) + CDPethanolamine → CMP + H+ + Phosphatidylethanolamine (18:1(11Z)/18:1(9Z))  (cytosol)
   Genes: VCUG_01056-t26_1-p1

11. CDP-ethanolamine: diacylglycerol ethanolamine phosphotransferase (18:1(9Z)/18:1(9Z))
   1,2-Diacyl-sn-glycerol (1,2-di-(9Z)-octadecenoyl, 18:1(9Z)/18:1(9Z)) + CDPethanolamine → CMP + H+ + Phosphatidylethanolamine (18:1(9Z)/18:1(9Z))  (cytosol)
   Genes: VCUG_01056-t26_1-p1

12. Glycerol 3 phosphate dehydrogenase  menaquinone 7
   Glycerol 3-phosphate + Menaquinone 7 → Dihydroxyacetone phosphate + Menaquinol 7  (cytosol)
   Genes: VCUG_00625-t26_1-p1

13. Glycerol 3 phosphate dehydrogenase  NAD, EC 1.1.1.94, 1.1.1.8
   Dihydroxyacetone phosphate + H+ + NADH → Glycerol 3-phosphate + NAD+  (cytosol)
   Genes: VCUG_00170-t26_1-p1

14. Lysophospholipase (18:1(9Z))
   1-Acyl-sn-glycero-3-phosphoethanolamine (18:1(9Z)) + H2O → Sn-Glycero-3-phosphoethanolamine + H+ + Octadecenoate (18:1(9Z))  (cytosol)
   Genes: VCUG_01192-t26_1-p1

15. CDP-diacylglycerol synthetase (n-C12:0), EC 2.7.7.41
   CTP + H+ + 1,2-didodecanoyl-sn-glycerol 3-phosphate → CDP-1,2-didodecanoylglycerol + Diphosphate  (cytosol)
   Genes: VCUG_00296-t26_1-p1

16. CDP-diacylglycerol synthetase (n-C14:1), EC 2.7.7.41
   CTP + H+ + 1,2-ditetradec-7-enoyl-sn-glycerol 3-phosphate → CDP-1,2-ditetradec-7-enoylglycerol + Diphosphate  (cytosol)
   Genes: VCUG_00296-t26_1-p1

17. CDP-diacylglycerol synthetase (n-C16:0), EC 2.7.7.41
   CTP + H+ + 1,2-dihexadecanoyl-sn-glycerol 3-phosphate → CDP-1,2-dihexadecanoylglycerol + Diphosphate  (cytosol)
   Genes: VCUG_00296-t26_1-p1

18. Phosphatidylserine decarboxylase (n-C14:0)
   H+ + Phosphatidylserine (ditetradecanoyl, n-C14:0) → CO2 + Phosphatidylethanolamine (ditetradecanoyl, n-C14:0)  (cytosol)
   Genes: VCUG_00210-t26_1-p1

19. Phosphatidylserine decarboxylase (n-C16:1), EC 4.1.1.65
   H+ + Phosphatidylserine (dihexadec-9-enoyl, n-C16:1) → CO2 + Phosphatidylethanolamine (dihexadec-9enoyl, n-C16:1)  (cytosol)
   Genes: VCUG_00210-t26_1-p1

20. CDP-diacylglycerol synthetase (n-C14:0), EC 2.7.7.41
   CTP + H+ + 1,2-ditetradecanoyl-sn-glycerol 3-phosphate → CDP-1,2-ditetradecanoylglycerol + Diphosphate  (cytosol)
   Genes: VCUG_00296-t26_1-p1

21. Phosphatidylserine decarboxylase (n-C18:1), EC 4.1.1.65
   H+ + Phosphatidylserine (dioctadec-11-enoyl, n-C18:1) → CO2 + Phosphatidylethanolamine (dioctadec-11-enoyl, n-C18:1)  (cytosol)
   Genes: VCUG_00210-t26_1-p1

22. Choline phosphate cytididyltransferase, EC 2.7.7.15
   Choline phosphate + CTP + H+ → CDPcholine + Diphosphate  (cytosol)
   Genes: VCUG_01233-t26_1-p1

23. CDP-diacylglycerol synthetase (18:1(11Z)/16:0)
   CTP + 3 H+ + 1-(11Z)-octadecenoyl,2-hexadecanoyl-sn-glycerol 3-phosphate → CDP-1-(9Z)-octadecenoyl,2-hexadecanoyl-sn-glycerol + Diphosphate  (cytosol)
   Genes: VCUG_00296-t26_1-p1

24. Lysophospholipase (18:1(11Z))
   1-Acyl-sn-glycero-3-phosphoethanolamine (18:1(11Z)) + H2O → Sn-Glycero-3-phosphoethanolamine + H+ + Octadecenoate (n-C18:1)  (cytosol)
   Genes: VCUG_01192-t26_1-p1

25. Lysophospholipase (18:2(9Z,12Z))
   1-Acyl-sn-glycero-3-phosphoethanolamine (18:2(9Z,12Z)) + H2O → Sn-Glycero-3-phosphoethanolamine + H+ + Linoleic acid (all cis C18:2) n-6  (cytosol)
   Genes: VCUG_01192-t26_1-p1

26. CDP-diacylglycerol synthetase (n-C18:0), EC 2.7.7.41
   CTP + H+ + 1,2-dioctadecanoyl-sn-glycerol 3-phosphate → CDP-1,2-dioctadecanoylglycerol + Diphosphate  (cytosol)
   Genes: VCUG_00296-t26_1-p1

27. CDP-diacylglycerol synthetase (n-C18:1), EC 2.7.7.41
   CTP + H+ + 1,2-dioctadec-11-enoyl-sn-glycerol 3-phosphate → CDP-1,2-dioctadec-11-enoylglycerol + Diphosphate  (cytosol)
   Genes: VCUG_00296-t26_1-p1

28. Glycerophosphodiester phosphodiesterase (Glycerophosphocholine), EC 3.1.4.46, 3.1.4.2
   Sn-Glycero-3-phosphocholine + H2O → Choline + Glycerol 3-phosphate + H+  (cytosol)
   Genes: VCUG_00540-t26_1-p1

29. Phosphatidylserine decarboxylase (n-C18:0), EC 4.1.1.65
   H+ + Phosphatidylserine (dioctadecanoyl, n-C18:0) → CO2 + Phosphatidylethanolamine (dioctadecanoyl, n-C18:0)  (cytosol)
   Genes: VCUG_00210-t26_1-p1

Subsystem: Glycerophospholipid metabolism